blankName (saracardoso/Metabolic_Models): Valine, leucine, and isoleucine metabolism
Organism: Homo sapiens
52 reactions and 48 genes.

1. MAR03747, EC 2.6.1.42
   AKG + valine → 3-methyl-2-oxobutyrate + glutamate  (cytosol)
   Genes: BCAT1 Closed in the default model.

2. Formation of 2-Hydroxy-Isovalerate, EC 1.1.1.27
   3-methyl-2-oxobutyrate + H+ + NADH ⇌ NAD+ + 2-Hydroxy-Isovalerate  (cytosol)
   Genes: (LDHB and LDHA) or LDHB or LDHA or UEVLD or LDHC or LDHAL6A or LDHAL6B
   Evidence: PMID 1429566

3. MAR03777, EC 2.6.1.42
   AKG + isoleucine → 2-oxo-3-methylvalerate + glutamate  (cytosol)
   Genes: BCAT1

4. Formation of 2-Hydroxy-3-Methyl-Valerate, EC 1.1.1.27
   2-oxo-3-methylvalerate + H+ + NADH → NAD+ + 2-Hydroxy-3-Methyl-Valerate  (cytosol)
   Genes: (LDHB and LDHA) or LDHB or LDHA or UEVLD or LDHC or LDHAL6A or LDHAL6B
   Evidence: PMID 1429566 Closed in the default model.

5. MAR04797, EC 1.2.1.3
   2-methyl-3-oxopropanoate + H2O + NAD+ → 2 H+ + methylmalonate + NADH  (cytosol)
   Genes: ALDH3A2 or ALDH2 or ALDH1B1 or ALDH9A1 or ALDH7A1
   Evidence: PMID 10947204, 10989432, 1527093, 16683190, 8120000, 8155713, 8634152, 9787093 Closed in the default model.

6. MAR06923, EC 2.6.1.42, 2.6.1.6
   AKG + leucine → 4-methyl-2-oxopentanoate + glutamate  (cytosol)
   Genes: BCAT1

7. MAR06924, EC 1.13.11.-
   4-methyl-2-oxopentanoate + O2 → beta-hydroxy-beta-methylbutyrate + CO2  (cytosol)
   Genes: ALOXE3 or ALOX12B or IDO2
   Evidence: PMID 11027593, 11027593, 11027593, 11027593

8. MAR03769, EC 1.3.8.4
   3-methylcrotonyl-CoA + ubiquinol ⇌ isovaleryl-CoA + ubiquinone  (mitochondria)
   Genes: IVD
   Evidence: PMID 3597357, 9214289

9. MAR03773, EC 6.4.1.4
   3-methylcrotonyl-CoA + ATP + HCO3- → 3-methylglutaconyl-CoA + ADP + H+ + Pi  (mitochondria)
   Genes: MCCC1 and MCCC2
   Evidence: PMID 11401427

10. MAR03775, EC 4.2.1.18
   3-methylglutaconyl-CoA + H2O ⇌ HMG-CoA  (mitochondria)
   Genes: AUH
   Evidence: PMID 3071703

11. Formation of 3-Methyl-Glutaconate
   3-methylglutaconyl-CoA + H2O → CoA + H+ + 3-Methyl-Glutaconate  (mitochondria)
   Evidence: PMID 7603789 Closed in the default model.

12. MAR03790, EC 1.2.3.1
   2-methyl-3-oxopropanoate + H2O + O2 → H+ + H2O2 + methylmalonate  (cytosol)
   Genes: AOX1
   Evidence: PMID 11569919, 16143537 Closed in the default model.

13. Glycine N-Acyltransferase, Phenylacetate, EC 2.3.1.13
   glycine + phenylacetyl-CoA → CoA + H+ + Phenylacetylglycine_phacgly  (cytosol) Closed in the default model.

14. Formation of 3-Hydroxy-3-Methyl-Glutarate
   H2O + HMG-CoA → CoA + H+ + 3-Hydroxy-3-Methyl-Glutarate  (cytosol)
   Evidence: PMID 11755680, 20470824

15. Formation of 3-Methyl-Glutarate
   H+ + NADPH + 3-Methyl-Glutaconate → NADP+ + 3-Methyl-Glutarate  (cytosol)
   Evidence: PMID 20882351, 21050883 Closed in the default model.

16. Formation of 3-Hydroxy-Isovalerate
   H2O + 3-Hydroxyisovaleryl Coenzyme A → CoA + H+ + 3-Hydroxyisovaleric Acid  (mitochondria)
   Evidence: PMID 4684367, 7116632 Closed in the default model.

17. MAR03206, EC 2.3.1.16
   2-methylacetoacetyl-CoA + CoA → acetyl-CoA + propanoyl-CoA  (mitochondria)
   Genes: HADHA and HADHB and ACAA2
   Evidence: PMID 10064897, 1121274, 15043762, 2575092, 6378901, 7958339

18. Acetylation of Isoleucine
   acetyl-CoA + isoleucine → CoA + H+ + Acetyl Isoleucine (Chemspider Id: 9964364)  (mitochondria)
   Evidence: PMID 24816252 Closed in the default model.

19. Acetylation of Leucine
   acetyl-CoA + leucine → CoA + H+ + N-Acetylleucine  (mitochondria)
   Evidence: PMID 24816252 Closed in the default model.

20. MAR03208, EC 6.4.1.3
   ATP + HCO3- + propanoyl-CoA → ADP + H+ + methylmalonyl-CoA + Pi  (mitochondria)
   Genes: PCCB and PCCA
   Evidence: PMID 2740237, 6765947

21. MAR03213, EC 5.1.99.1
   methylmalonyl-CoA → (R)-methylmalonyl-CoA  (mitochondria)
   Genes: MCEE
   Evidence: PMID 11481338, 2862845, 3071715, 13934211, 11481338

22. MAR03215, EC 5.4.99.2
   (R)-methylmalonyl-CoA → succinyl-CoA  (mitochondria)
   Genes: MMUT
   Evidence: PMID 2453061, 6124211, 9285782

23. MAR08787, EC 4.1.1.9
   H+ + methylmalonyl-CoA → CO2 + propanoyl-CoA  (mitochondria)
   Genes: MLYCD

24. MAR03211, EC 1.3.8.7
   propanoyl-CoA + ubiquinone → acrylyl-CoA + ubiquinol  (mitochondria)
   Genes: ACADM
   Evidence: PMID 10502673, 3597357, 4062874

25. MAR03796, EC 6.2.1.1, 6.2.1.17
   AMP + H+ + propanoyl-CoA → CoA + propinol adenylate  (mitochondria)
   Genes: ACSS3 or ACSS2 or ACSS1
   Evidence: PMID 10843999, 1924964, 2009071, 2884217, 7341659 Closed in the default model.

26. (S)-Methylmalonyl Coenzyme A Hydrolase, EC 3.1.2.17
   H2O + methylmalonyl-CoA ⇌ CoA + H+ + methylmalonate  (mitochondria)
   Evidence: PMID 3071714, 6885824

27. MAR03763, EC 3.1.2.17, 1.2.1.18
   CoA + H+ + methylmalonate → (R)-methylmalonyl-CoA + H2O  (mitochondria)
   Genes: ALDH6A1
   Evidence: PMID 3071714, 6885824

28. MAR03744, EC 2.6.1.42
   AKG + valine → 3-methyl-2-oxobutyrate + glutamate  (mitochondria)
   Genes: BCAT2
   Evidence: PMID 12234469, 12504794, 8938168, 9681479, 974100

29. MAR03748, EC 1.2.1.25
   3-methyl-2-oxobutyrate + CoA + NAD+ → CO2 + isobutyryl-CoA + NADH  (mitochondria)
   Genes: BCKDHB and TMEM91 and BCKDHA

30. MAR06417, EC 2.3.1.168
   CoA + S-(2-methylpropanoyl)-dihydrolipoamide ⇌ dihydrolipoamide + isobutyryl-CoA  (mitochondria)
   Genes: DBT
   Evidence: PMID 9665099, 2699399, 9665099, 2699399

31. MAR03751, EC 1.3.8.1, 1.3.99.12
   isobutyryl-CoA + ubiquinone → methacrylyl-CoA + ubiquinol  (mitochondria)
   Genes: ACADS or ACADSB
   Evidence: PMID 12855692, 6401712, 6874697, 3597357

32. MAR03753, EC 4.2.1.17
   H2O + methacrylyl-CoA → 3-hydroxyisobutyryl-CoA  (mitochondria)
   Genes: HADHA and EHHADH and ECHS1
   Evidence: PMID 10671535, 12467702

33. MAR03755, EC 3.1.2.4
   3-hydroxyisobutyryl-CoA + H2O → 3-hydroxyisobutyrate + CoA + H+  (mitochondria)
   Genes: HIBCH
   Evidence: PMID 11580916, 8188708

34. MAR03757, EC 1.1.1.31, 1.1.1.35
   3-hydroxyisobutyrate + NAD+ → 2-methyl-3-oxopropanoate + H+ + NADH  (mitochondria)
   Genes: HSD17B10 or HIBADH or HADH
   Evidence: PMID 10329704, 10989433, 16466957, 16794601, 6773478, 8313870, 8687463

35. MAR03761, EC 1.2.1.18
   2-methyl-3-oxopropanoate + CoA + NAD+ → (R)-methylmalonyl-CoA + H+ + NADH  (mitochondria)
   Genes: ALDH6A1
   Evidence: PMID 10989432, 2768248

36. MAR03795, EC 1.2.1.27
   2-methyl-3-oxopropanoate + CoA + NAD+ → CO2 + NADH + propanoyl-CoA  (mitochondria)
   Genes: ALDH6A1
   Evidence: PMID 10989432, 1527093, 2768248, 8120000

37. MAR08088, EC 2.6.1.22
   2-methyl-3-oxopropanoate + glutamate ⇌ AKG + L-3-amino-isobutanoate  (mitochondria)
   Genes: ABAT

38. MAR03778, EC 2.6.1.42
   AKG + isoleucine → 2-oxo-3-methylvalerate + glutamate  (mitochondria)
   Genes: BCAT2
   Evidence: PMID 12234469, 12504794, 8938168, 9681479, 974100

39. MAR06419, EC 1.2.4.4
   2-oxo-3-methylvalerate + H+ + lipoamide → CO2 + S-(2-methylbutanoyl)-dihydrolipoamide  (mitochondria)
   Genes: BCKDHB and TMEM91 and BCKDHA
   Evidence: PMID 11839747, 12387880, 15576032

40. MAR06420, EC 2.3.1.168
   CoA + S-(2-methylbutanoyl)-dihydrolipoamide → 2-methylbutyryl-CoA + dihydrolipoamide  (mitochondria)
   Genes: DBT
   Evidence: PMID 1943690

41. MAR03783, EC 1.3.8.1, 1.3.99.12
   2-methylbutyryl-CoA + ubiquinone ⇌ tiglyl-CoA + ubiquinol  (mitochondria)
   Genes: ACADS or ACADSB
   Evidence: PMID 6401712

42. MAR03785, EC 4.2.1.17
   H2O + tiglyl-CoA → (S)-3-hydroxy-2-methylbutyryl-CoA  (mitochondria)
   Genes: HADHA and EHHADH and ECHS1
   Evidence: PMID 10671535, 12467702

43. MAR03823, EC 1.1.1.178, 1.1.1.35
   (S)-3-hydroxy-2-methylbutyryl-CoA + NAD+ ⇌ 2-methylacetoacetyl-CoA + H+ + NADH  (mitochondria)
   Genes: HSD17B10 or HADH
   Evidence: PMID 10329704, 7639524, 8687463

44. Formation of 2-Methyl-3-Hydroxy-Butyrate
   (S)-3-hydroxy-2-methylbutyryl-CoA + H2O → CoA + H+ + 2-Methyl-3-Hydroxy-Butyrate  (mitochondria)
   Evidence: PMID 10755375, 1861461, 8487503 Closed in the default model.

45. MAR03780, EC 1.2.1.25
   2-oxo-3-methylvalerate + CoA + NAD+ → 2-methylbutyryl-CoA + CO2 + NADH  (mitochondria)
   Genes: BCKDHB and TMEM91 and BCKDHA

46. MAR03792, EC 2.6.1.22, 2.6.1.40
   2-methyl-3-oxopropanoate + glutamate ⇌ AKG + D-3-amino-isobutanoate  (mitochondria)
   Genes: AGXT2 or ABAT
   Evidence: PMID 5773299

47. MAR03765, EC 2.6.1.42, 2.6.1.6
   AKG + leucine → 4-methyl-2-oxopentanoate + glutamate  (mitochondria)
   Genes: BCAT2
   Evidence: PMID 12234469, 12504794, 8938168, 9681479, 974100

48. MAR06421, EC 1.2.4.4
   4-methyl-2-oxopentanoate + H+ + lipoamide → CO2 + S-(3-methylbutanoyl)-dihydrolipoamide  (mitochondria)
   Genes: BCKDHB and TMEM91 and BCKDHA
   Evidence: PMID 11839747, 12387880, 15576032

49. MAR06422, EC 2.3.1.168
   CoA + S-(3-methylbutanoyl)-dihydrolipoamide → dihydrolipoamide + isovaleryl-CoA  (mitochondria)
   Genes: DBT
   Evidence: PMID 1943690

50. MAR03767, EC 1.2.1.25
   4-methyl-2-oxopentanoate + CoA + NAD+ → CO2 + isovaleryl-CoA + NADH  (mitochondria)
   Genes: BCKDHB and TMEM91 and BCKDHA

51. MAR03759, EC 1.2.1.3, 1.2.3.1
   2-methyl-3-oxopropanoate + H2O + NAD+ → 2 H+ + methylmalonate + NADH  (mitochondria)
   Genes: ALDH3A2 or ALDH2 or ALDH1B1 or AOX1 or ALDH9A1 or ALDH7A1
   Evidence: PMID 10947204, 10989432, 1527093, 16683190, 8120000, 8155713, 8634152, 9787093 Closed in the default model.

52. MAR06416, EC 1.2.4.4
   3-methyl-2-oxobutyrate + H+ + lipoamide → CO2 + S-(2-methylpropanoyl)-dihydrolipoamide  (mitochondria)
   Genes: BCKDHB and TMEM91 and BCKDHA
   Evidence: PMID 11839747, 12387880, 15576032